One subsystem of Lactobacillus rhamnosus E800 (Tjmoutinho/Lactobacillus), a genome-scale metabolic model of Lacticaseibacillus rhamnosus: 18 reactions and 21 genes.
The model file names no subsystems; reactions are grouped by the subsystem or pathway that their identifiers have in BiGG, VMH, KEGG or MetaCyc, so a group may be only a fragment of its pathway.

- NAD + beta-D-Glucose ⇌ NADH + H+ + Gluconolactone in the cytosol. beta-D-Glucose:NAD+ 1-oxoreductase (EC 1.1.1.118, 1.1.1.47), encoded by 1457191_._3_._peg_._99 or 1457191_._3_._peg_._99.
- NADP + beta-D-Glucose ⇌ NADPH + H+ + Gluconolactone in the cytosol. beta-D-Glucose:NADP+ 1-oxoreductase (EC 1.1.1.119, 1.1.1.47), encoded by 1457191_._3_._peg_._99 or 1457191_._3_._peg_._99.
- ATP + D-Ribose ⇌ ADP + H+ + ribose-5-phosphate in the cytosol. ATP:D-ribose 5-phosphotransferase (EC 2.7.1.15), encoded by 1457191_._3_._peg_._2199.
- ATP + ribose-5-phosphate ⇌ AMP + H+ + PRPP in the cytosol. ATP:D-ribose-5-phosphate diphosphotransferase (EC 2.7.6.1), encoded by 1457191_._3_._peg_._1134 or 1457191_._3_._peg_._2550.
- Ribose 1-phosphate ⇌ ribose-5-phosphate in the cytosol. D-Ribose 1,5-phosphomutase (EC 5.4.2.2, 5.4.2.7), encoded by 1457191_._3_._peg_._2650 or 1457191_._3_._peg_._475.
- ATP + 2-keto-3-deoxygluconate ⇌ ADP + H+ + 2-Keto-3-deoxy-6-phosphogluconate in the cytosol. ATP:2-dehydro-3-deoxy-D-gluconate 6-phosphotransferase (EC 2.7.1.178, 2.7.1.45), encoded by 1457191_._3_._peg_._2207 or 1457191_._3_._peg_._335.
- 2-Keto-3-deoxy-6-phosphogluconate ⇌ Pyruvate + Glyceraldehyde3-phosphate in the cytosol. 2-dehydro-3-deoxy-D-gluconate-6-phosphate D-glyceraldehyde-3-phosphate-lyase (EC 4.1.2.-, 4.1.2.14), encoded by (1457191_._3_._peg_._1756 or 1457191_._3_._peg_._1764) and 1457191_._3_._peg_._1764.
- Glyceraldehyde3-phosphate + Sedoheptulose7-phosphate ⇌ D-fructose-6-phosphate + D-Erythrose4-phosphate in the cytosol. sedoheptulose-7-phosphate:D-glyceraldehyde-3-phosphate glyceronetransferase (EC 2.2.1.2), encoded by 1457191_._3_._peg_._1344.
- deoxyribose-5-phosphate ⇌ Acetaldehyde + Glyceraldehyde3-phosphate in the cytosol. 2-deoxy-D-ribose-5-phosphate acetaldehyde-lyase (D-glyceraldehyde-3-phosphate-forming) (EC 4.1.2.4), encoded by 1457191_._3_._peg_._2651.
- ATP + Glycerate ⇌ ADP + H+ + 2-Phospho-D-glycerate in the cytosol. ATP:(R)-glycerate 2-phosphotransferase (EC 2.7.1.-, 2.7.1.165, 2.7.1.31), encoded by 1457191_._3_._peg_._252.
- deoxyribose-1-phosphate ⇌ deoxyribose-5-phosphate in the cytosol. 2-Deoxy-D-ribose 1-phosphate 1,5-phosphomutase (EC 5.4.2.7), encoded by 1457191_._3_._peg_._2650.
- ADP + H+ + deoxyribose-5-phosphate ⇌ ATP + Thyminose in the cytosol. Deoxyribokinase (EC 2.7.1.15), encoded by 1457191_._3_._peg_._2199.
- ATP + GLCN ⇌ ADP + H+ + 6-Phospho-D-gluconate in the cytosol. ATP:D-Gluconate 6-phosphotransferase (EC 2.7.1.12), encoded by 1457191_._3_._peg_._1392 or 1457191_._3_._peg_._1392.
- NADP + 6-Phospho-D-gluconate → NADPH + CO2 + D-Ribulose5-phosphate in the cytosol. 6-Phospho-D-gluconate:NADP+ 2-oxidoreductase (decarboxylating) (EC 1.1.1.351, 1.1.1.44), encoded by 1457191_._3_._peg_._1394 or 1457191_._3_._peg_._551.
- D-Ribulose5-phosphate ⇌ D-Xylulose5-phosphate in the cytosol. D-Ribulose-5-phosphate 3-epimerase (EC 5.1.3.1), encoded by 1457191_._3_._peg_._613 or 1457191_._3_._peg_._1647.
- Phosphate + D-Xylulose5-phosphate → H2O + Glyceraldehyde3-phosphate + Acetylphosphate in the cytosol. D-Xylulose 5-phosphate D-glyceraldehyde-3-phosphate-lyase (adding phosphate; acetyl-phosphate-forming) (EC 4.1.2.22, 4.1.2.9), encoded by 1457191_._3_._peg_._2790.
- NADP + beta-D-Glucose 6-phosphate ⇌ NADPH + H+ + 6-phospho-D-glucono-1-5-lactone in the cytosol. beta-D-Glucose-6-phosphate:NADP+ 1-oxoreductase (EC 1.1.1.49), encoded by 1457191_._3_._peg_._1584.
- H2O + 6-phospho-D-glucono-1-5-lactone → H+ + 6-Phospho-D-gluconate in the cytosol. 6-Phospho-D-glucono-1,5-lactone lactonohydrolase (EC 3.1.1.31), encoded by 1457191_._3_._peg_._391.

Genes: 1457191_._3_._peg_._99, 1457191_._3_._peg_._1756, 1457191_._3_._peg_._1764, 1457191_._3_._peg_._2199, 1457191_._3_._peg_._2207, 1457191_._3_._peg_._335, 1457191_._3_._peg_._613, 1457191_._3_._peg_._1647, 1457191_._3_._peg_._252, 1457191_._3_._peg_._391, 1457191_._3_._peg_._1344, 1457191_._3_._peg_._2650, 1457191_._3_._peg_._2651, 1457191_._3_._peg_._1134, 1457191_._3_._peg_._2550, 1457191_._3_._peg_._1394, 1457191_._3_._peg_._551, 1457191_._3_._peg_._2790, 1457191_._3_._peg_._1392, 1457191_._3_._peg_._1584, 1457191_._3_._peg_._475

Subsystem: Pentose phosphate pathway